Pyrimidine metabolism in Lactobacillus johnsonii
Subsystem of Lactobacillus johnsonii strain 117k (Tjmoutinho/Lactobacillus), a genome-scale metabolic model of Lactobacillus johnsonii. It holds 37 reactions and 35 genes.
The model file names no subsystems; reactions are grouped by the subsystem or pathway that their identifiers have in BiGG, VMH, KEGG or MetaCyc, so a group may be only a fragment of its pathway.

1. ATP:CMP phosphotransferase, EC 2.7.4.14, 2.7.4.25
   ATP + CMP + H+ <=> ADP + CDP  (cytosol)
   Genes: 33959_._333_._peg_._103

2. 2'-Deoxycytidine diphosphate:oxidized-thioredoxin 2'-oxidoreductase, EC 1.17.4.1
   CDP + trdrd => H2O + dCDP + trdox  (cytosol)
   Genes: 33959_._333_._peg_._1686

3. ATP:dCMP phosphotransferase, EC 2.7.4.14, 2.7.4.25
   ATP + H+ + dCMP <=> ADP + dCDP  (cytosol)
   Genes: 33959_._333_._peg_._103

4. NADPH:oxidized-thioredoxin oxidoreductase, EC 1.6.4.5, 1.8.1.9
   NADPH + H+ + trdox <=> NADP + trdrd  (cytosol)
   Genes: 33959_._333_._peg_._19 or 33959_._333_._peg_._785

5. 2'-Deoxyuridine 5'-triphosphate:oxydized-thioredoxin 2'-oxidoreductase, EC 1.17.4.2
   CTP + trdrd => H2O + dCTP + trdox  (cytosol)
   Genes: 33959_._333_._peg_._483

6. 2'-Deoxyuridine 5'-triphosphate:oxydized-thioredoxin 2'-oxidoreductase, EC 1.17.4.2
   UTP + trdrd => H2O + dUTP + trdox  (cytosol)
   Genes: 33959_._333_._peg_._483

7. dUTP nucleotidohydrolase, EC 3.6.1.19, 3.6.1.23
   H2O + dUTP => PPi + 2 H+ + dUMP  (cytosol)
   Genes: 33959_._333_._peg_._1231

8. ATP:deoxyuridine 5'-phosphotransferase, EC 2.7.1.21
   ATP + Deoxyuridine <=> ADP + H+ + dUMP  (cytosol)
   Genes: 33959_._333_._peg_._275

9. ATP:dUMP phosphotransferase, EC 2.7.4.4, 2.7.4.9
   ATP + H+ + dUMP <=> ADP + dUDP  (cytosol)
   Genes: 33959_._333_._peg_._1615

10. 5,10-Methylenetetrahydrofolate:dUMP C-methyltransferase, EC 2.1.1.45
   5-10-Methylenetetrahydrofolate + dUMP => dTMP + Dihydrofolate  (cytosol)
   Genes: 33959_._333_._peg_._1462

11. ATP:thymidine 5'-phosphotransferase, EC 2.7.1.21
   ATP + Thymidine <=> ADP + H+ + dTMP  (cytosol)
   Genes: 33959_._333_._peg_._275

12. ATP:dTMP phosphotransferase, EC 2.7.4.12, 2.7.4.13, 2.7.4.9
   ATP + H+ + dTMP <=> ADP + dTDP  (cytosol)
   Genes: 33959_._333_._peg_._1200

13. 2'-Deoxyuridine 5'-diphosphate:oxidized-thioredoxin 2'-oxidoreductase, EC 1.17.4.1
   UDP + trdrd => H2O + dUDP + trdox  (cytosol)
   Genes: 33959_._333_._peg_._1686

14. dCMP aminohydrolase, EC 3.5.4.12
   H2O + H+ + dCMP => NH3 + dUMP  (cytosol)
   Genes: 33959_._333_._peg_._114 or 33959_._333_._peg_._1152

15. Orotidine-5'-phosphate:diphosphate phospho-alpha-D-ribosyl-transferase, EC 2.4.2.10
   PRPP + Orotate => PPi + H+ + Orotidylic acid  (cytosol)
   Genes: 33959_._333_._peg_._648

16. orotidine-5'-phosphate carboxy-lyase (UMP-forming), EC 4.1.1.23
   H+ + Orotidylic acid => CO2 + UMP  (cytosol)
   Genes: 33959_._333_._peg_._647

17. GTP:uridine 5'-phosphotransferase, EC 2.7.1.48
   GTP + Uridine <=> GDP + H+ + UMP  (cytosol)
   Genes: 33959_._333_._peg_._927

18. ATP:UMP phosphotransferase, EC 2.7.4.14, 2.7.4.22, 2.7.4.4
   ATP + H+ + UMP <=> ADP + UDP  (cytosol)
   Genes: 33959_._333_._peg_._1036 or 33959_._333_._peg_._1615

19. ATP:uridine 5'-phosphotransferase, EC 2.7.1.48
   ATP + Uridine <=> ADP + H+ + UMP  (cytosol)
   Genes: 33959_._333_._peg_._927

20. ITP:uridine 5'-phosphotransferase, EC 2.7.1.48
   ITP + Uridine <=> H+ + IDP + UMP  (cytosol)
   Genes: 33959_._333_._peg_._927

21. ITP:cytidine 5'-phosphotransferase, EC 2.7.1.48
   ITP + Cytidine <=> CMP + H+ + IDP  (cytosol)
   Genes: 33959_._333_._peg_._103

22. (S)-Dihydroorotate amidohydrolase, EC 3.5.2.3
   H2O + S-Dihydroorotate <=> H+ + N-Carbamoyl-L-aspartate  (cytosol)
   Genes: 33959_._333_._peg_._643

23. GTP:cytidine 5'-phosphotransferase, EC 2.7.1.-, 2.7.1.48
   GTP + Cytidine <=> GDP + CMP + H+  (cytosol)
   Genes: 33959_._333_._peg_._927

24. 2',3'-Cyclic CMP 3'-nucleotidohydrolase, EC 3.1.4.16
   H2O + 2',3'-Cyclic CMP => H+ + 3'-CMP  (cytosol)
   Genes: 33959_._333_._peg_._117

25. 2',3'-Cyclic UMP 3'-nucleotidohydrolase, EC 3.1.4.16
   H2O + 2',3'-Cyclic UMP => H+ + 3'-UMP  (cytosol)
   Genes: 33959_._333_._peg_._117

26. UTP:L-glutamine amido-ligase (ADP-forming), EC 6.3.4.2
   H2O + ATP + L-Glutamine + UTP => ADP + Phosphate + L-Glutamate + CTP + 2 H+  (cytosol)
   Genes: 33959_._333_._peg_._1128

27. UTP:ammonia ligase(ADP-forming), EC 6.3.4.2
   ATP + NH3 + UTP <=> ADP + Phosphate + CTP + 2 H+  (cytosol)
   Genes: 33959_._333_._peg_._1128

28. hydrogen-carbonate:L-glutamine amido-ligase (ADP-forming, carbamate-phosphorylating), EC 6.3.5.5
   H2O + 2 ATP + L-Glutamine + H2CO3 => 2 ADP + Phosphate + L-Glutamate + 2 H+ + Carbamoylphosphate  (cytosol)
   Genes: (33959_._333_._peg_._1751 or 33959_._333_._peg_._641) and (33959_._333_._peg_._1752 or 33959_._333_._peg_._642)

29. Carbamoyl-phosphate:L-aspartate carbamoyltransferase, EC 2.1.3.2
   L-Aspartate + Carbamoylphosphate => Phosphate + H+ + N-Carbamoyl-L-aspartate  (cytosol)
   Genes: 33959_._333_._peg_._644

30. ATP:cytidine 5'-phosphotransferase, EC 2.7.1.-, 2.7.1.213, 2.7.1.48
   ATP + Cytidine <=> ADP + CMP + H+  (cytosol)
   Genes: 33959_._333_._peg_._927

31. UTP:cytidine 5'-phosphotransferase, EC 2.7.1.48
   UTP + Cytidine <=> UDP + CMP + H+  (cytosol)
   Genes: 33959_._333_._peg_._927

32. Deoxycytidine aminohydrolase, EC 3.5.4.14, 3.5.4.5
   H2O + H+ + Deoxycytidine => NH3 + Deoxyuridine  (cytosol)
   Genes: 33959_._333_._peg_._1622 or 33959_._333_._peg_._1782

33. deoxyuridine:orthophosphate 2-deoxy-D-ribosyltransferase, EC 2.4.2.1, 2.4.2.23, 2.4.2.3
   Phosphate + Deoxyuridine <=> Uracil + deoxyribose-1-phosphate  (cytosol)
   Genes: 33959_._333_._peg_._462

34. uracil hydro-lyase (adding D-ribose 5-phosphate;pseudouridine-5'-phosphate-forming), EC 3.2.-.-, 4.2.1.70
   Uracil + ribose-5-phosphate => H2O + Pseudouridine 5'-phosphate  (cytosol)
   Genes: 33959_._333_._peg_._106 and 33959_._333_._peg_._1753 and 33959_._333_._peg_._247

35. UMP:diphosphate phospho-alpha-D-ribosyltransferase, EC 2.4.2.9
   Uracil + PRPP => PPi + H+ + UMP  (cytosol)
   Genes: (33959_._333_._peg_._640 or 33959_._333_._peg_._645) and 33959_._333_._peg_._271

36. Uridine:phosphate alpha-D-ribosyltransferase, EC 2.4.2.2, 2.4.2.3
   Phosphate + Uridine <=> Uracil + Ribose 1-phosphate  (cytosol)
   Genes: 33959_._333_._peg_._1784 or 33959_._333_._peg_._1785

37. Cytidine aminohydrolase, EC 3.5.4.5
   H2O + H+ + Cytidine => NH3 + Uridine  (cytosol)
   Genes: 33959_._333_._peg_._1622 or 33959_._333_._peg_._1782